Pyruvate metabolism in Limosilactobacillus reuteri
Subsystem of Lreu (Lactobacillus_reuteri_MM41A_GEM), a genome-scale metabolic model of Limosilactobacillus reuteri. It holds 9 reactions and 9 genes.
The model file names no subsystems; reactions are grouped by the subsystem or pathway that their identifiers have in BiGG, VMH, KEGG or MetaCyc, so a group may be only a fragment of its pathway.

reaction | equation | compartment | EC | gene rule | PMID
ACKr: acetate kinase | Acetate + ATP(4-) ⇌ Acetyl phosphate + ADP | cytosol | 2.7.2.1, 2.7.2.15 | MBLCLPDI_00611 | -
PTAr: phosphotransacetylase | Acetyl-CoA + phosphate ⇌ Acetyl phosphate + CoA | cytosol | 2.3.1.8 | MBLCLPDI_00439 | -
LDH_D: D lactate dehydrogenase | D-Lactate + NAD+ ⇌ H+ + NADH + pyruvate | cytosol | 1.1.1.28 | MBLCLPDI_01848 | -
ALR3: Aldose reductase (acetol) | Acetol + H+ + NADPH → (S)-Propane-1,2-diol + NADP+ | cytosol | - | G_MBLCLPDI_01890 | -
LALDO: D-Lactaldehyde NAD+ oxidoreductase (glutathione-formylating) | Reduced glutathione + D-Lactaldehyde + NAD+ ⇌ H+ + (R)-S-Lactoylglutathione + NADH | cytosol | - | - | -
NAabcO: Sodium transport out via ABC system | ATP(4-) [cytosol] + H2O [cytosol] + Sodium [cytosol] → ADP [cytosol] + H+ [cytosol] + Sodium [extracellular space] + phosphate [cytosol] | several | 3.6.3.15, 3.6.3.7 | G_MBLCLPDI_01397 | -
ACALD: acetaldehyde dehydrogenase acetylating | Acetaldehyde + CoA + NAD+ ⇌ Acetyl-CoA + H+ + NADH | cytosol | 1.2.1.10 | MBLCLPDI_00350 | -
ALCD2x: alcohol dehydrogenase ethanol NAD | Ethanol + NAD+ ⇌ Acetaldehyde + H+ + NADH | cytosol | 1.1.1.1, 1.1.1.71 | MBLCLPDI_01747 or MBLCLPDI_00350 | -
ALCD2ir: Alcohol dehydrogenase  reverse rxn  acetaldehyde   ethanol | Acetaldehyde + H+ + NADH → Ethanol + NAD+ | cytosol | 1.1.1.1, 1.1.1.71 | G_MBLCLPDI_01648 or G_MBLCLPDI_01693 | -